One subsystem of AGORA2 Campylobacter coli BIGS0003, a genome-scale metabolic model of Campylobacter coli BIGS0003, version 2.01: 18 reactions and 20 genes.

reaction | equation | compartment | EC | gene rule | PMID
Acetyl Coenzyme A Synthetase | Acetate + ATP + Coenzyme A => Acetyl-CoA + AMP + Diphosphate | cytosol | 6.2.1.1 | IC04_RS0102120 or WP_038855769.1 or IC04_RS0107975 | -
alcohol dehydrogenase (ethanol) | Ethanol + Nicotinamide adenine dinucleotide <=> Acetaldehyde + proton + Nicotinamide adenine dinucleotide - reduced | cytosol | 1.1.1.1, 1.1.1.71 | (WP_038855747.1 or IC04_RS0104970) or (WP_038855747.1 or IC04_RS0104970) | -
Enolase | D-Glycerate 2-phosphate <=> Water + Phosphoenolpyruvate | cytosol | 4.2.1.11 | 1247729.4.1172_3.peg | -
Pyruvate Kinase | ADP + proton + Phosphoenolpyruvate => ATP + Pyruvate | cytosol | 2.7.1.40 | 1247729.4.527_36.peg | -
L-Lactate Dehydrogenase | L-lactate + Nicotinamide adenine dinucleotide <=> proton + Nicotinamide adenine dinucleotide - reduced + Pyruvate | cytosol | 1.1.1.27 | IC04_RS0104870 or IC04_RS0104870 | -
phosphoenolpyruvate synthase | ATP + Water + Pyruvate => AMP + 2 proton + Phosphoenolpyruvate + hydrogenphosphate | cytosol | 2.7.9.2 | IC04_RS0104005 | -
Fructose-Bisphosphate Aldolase | D-Fructose 1,6-bisphosphate <=> Dihydroxyacetone phosphate + Glyceraldehyde 3-phosphate | cytosol | 4.1.2.13 | 1247729.4.647_5.peg | -
Triose-Phosphate Isomerase | Dihydroxyacetone phosphate <=> Glyceraldehyde 3-phosphate | cytosol | 5.3.1.1 | 1247729.4.394_45.peg | -
Glyceraldehyde-3-Phosphate Dehydrogenase | Glyceraldehyde 3-phosphate + Nicotinamide adenine dinucleotide + hydrogenphosphate <=> 3-Phospho-D-glyceroyl phosphate + proton + Nicotinamide adenine dinucleotide - reduced | cytosol | 1.2.1.12, 1.2.1.59 | 1247729.4.778_11.peg | -
Diphosphoglyceromutase | 3-Phospho-D-glyceroyl phosphate <=> 2,3-bisphosphonato-D-glycerate(5-) + proton | cytosol | 5.4.2.4 | IC04_RS0104065 | -
Phosphoglycerate Kinase | 3-Phospho-D-glycerate + ATP <=> 3-Phospho-D-glyceroyl phosphate + ADP | cytosol | 2.7.2.3 | 1247729.4.395_30.peg | -
Fructose-Bisphosphatase | D-Fructose 1,6-bisphosphate + Water => D-Fructose 6-phosphate + hydrogenphosphate | cytosol | 3.1.3.11 | 1247729.4.705_8.peg | -
beta-D-Glucose 6-phosphate ketol-isomerase | beta-D-glucose 6-phosphate <=> D-Fructose 6-phosphate | cytosol | 5.3.1.9 | IC04_RS0107965 or WP_038855768.1 | -
Glucose-6-Phosphate Isomerase | D-Glucose 6-phosphate <=> D-Fructose 6-phosphate | cytosol | 5.3.1.9 | 1247729.4.1509_27.peg | -
Phosphofructokinase | ATP + D-Tagatose 6-phosphate => ADP + proton + D-Tagatose 1,6-biphosphate | cytosol | 2.7.1.11 | WP_038854191.1 | -
Phosphoglycerate Mutase | D-Glycerate 2-phosphate <=> 3-Phospho-D-glycerate | cytosol | 5.4.2.1, 5.4.2.11, 5.4.2.12 | 1247729.4.997_34.peg | -
Phosphoglucomutase | D-Glucose 1-phosphate <=> D-Glucose 6-phosphate | cytosol | 5.4.2.2, 5.4.2.5, 5.4.2.8 | IC04_RS0104065 | -
alpha-D-Glucose 6-phosphate ketol-isomerase | D-Glucose 6-phosphate <=> beta-D-glucose 6-phosphate | cytosol | 5.3.1.9 | IC04_RS0107965 or WP_038855768.1 | -

Genes: IC04_RS0102120, WP_038855769.1, IC04_RS0107975, WP_038855747.1, IC04_RS0104970, IC04_RS0104065, 1247729.4.1172_3.peg, 1247729.4.647_5.peg, 1247729.4.705_8.peg, IC04_RS0107965, WP_038855768.1, 1247729.4.778_11.peg, IC04_RS0104870, WP_038854191.1, 1247729.4.1509_27.peg, 1247729.4.395_30.peg, 1247729.4.997_34.peg, IC04_RS0104005, 1247729.4.527_36.peg, 1247729.4.394_45.peg

Subsystem: Glycolysis/gluconeogenesis